Parabacteroides_sp__ASF519_SEED_model (gregmedlock/bagm): Valine, leucine and isoleucine degradation
Organism: Parabacteroides sp. ASF519
6 reactions and 4 genes.
The model file names no subsystems; reactions are grouped by the subsystem or pathway that their identifiers have in BiGG, VMH, KEGG or MetaCyc, so a group may be only a fragment of its pathway.

- ATP + Propionyl-CoA + H2CO3 => ADP + Phosphate + H+ + D-methylmalonyl-CoA in the cytosol_0. Propanoyl-CoA:carbon-dioxide ligase (ADP-forming) (EC 6.4.1.3), encoded by fig|1235803.3.peg.4841.
- L-methylmalonyl-CoA <=> D-methylmalonyl-CoA in the cytosol_0. Methylmalonyl CoA epimerase (EC 5.1.99.1), encoded by fig|1235803.3.peg.409.
- 2-Oxoglutarate + L-Isoleucine <=> L-Glutamate + 3MOP in the cytosol_0. L-Isoleucine:2-oxoglutarate aminotransferase (EC 2.6.1.42), encoded by fig|1235803.3.peg.4074.
- 2-Oxoglutarate + L-Valine <=> L-Glutamate + 3-Methyl-2-oxobutanoate in the cytosol_0. L-Valine:2-oxoglutarate aminotransferase (EC 2.6.1.42, 2.6.1.6), encoded by fig|1235803.3.peg.4074.
- 2-Oxoglutarate + L-Leucine <=> L-Glutamate + 4MOP in the cytosol_0. L-Leucine:2-oxoglutarate aminotransferase (EC 2.6.1.42, 2.6.1.6, 2.6.1.67), encoded by fig|1235803.3.peg.4074.
- L-Leucine <=> L-beta-Leucine in the cytosol_0. (2S)-alpha-Leucine 2,3-aminomutase (EC 5.4.3.7), encoded by fig|1235803.3.peg.4850.